One subsystem of Lactobacillus salivarius strain JCM 1047 (Tjmoutinho/Lactobacillus), a genome-scale metabolic model of Ligilactobacillus salivarius: 39 reactions and 35 genes.
The model file names no subsystems; reactions are grouped by the subsystem or pathway that their identifiers have in BiGG, VMH, KEGG or MetaCyc, so a group may be only a fragment of its pathway.

1. ATP:CMP phosphotransferase, EC 2.7.4.14, 2.7.4.25
   ATP + CMP + H+ ⇌ ADP + CDP  (cytosol)
   Genes: 1624__SBML_DOT2SBML_DOT__peg_._736

2. 2'-Deoxycytidine diphosphate:oxidized-thioredoxin 2'-oxidoreductase, EC 1.17.4.1
   CDP + trdrd → H2O + dCDP + trdox  (cytosol)
   Genes: 1624__SBML_DOT2SBML_DOT__peg_._1031 and 1624__SBML_DOT2SBML_DOT__peg_._1032 and 1624__SBML_DOT2SBML_DOT__peg_._1033

3. ATP:dCDP phosphotransferase, EC 2.7.4.6
   ATP + dCDP ⇌ ADP + dCTP  (cytosol)
   Genes: 1624__SBML_DOT2SBML_DOT__peg_._1839

4. ATP:dCMP phosphotransferase, EC 2.7.4.14, 2.7.4.25
   ATP + H+ + dCMP ⇌ ADP + dCDP  (cytosol)
   Genes: 1624__SBML_DOT2SBML_DOT__peg_._736

5. NADPH:oxidized-thioredoxin oxidoreductase, EC 1.6.4.5, 1.8.1.9
   NADPH + H+ + trdox ⇌ NADP + trdrd  (cytosol)
   Genes: 1624__SBML_DOT2SBML_DOT__peg_._149 or 1624__SBML_DOT2SBML_DOT__peg_._1554

6. 2'-Deoxyuridine 5'-triphosphate:oxydized-thioredoxin 2'-oxidoreductase, EC 1.17.4.2
   CTP + trdrd → H2O + dCTP + trdox  (cytosol)
   Genes: 1624__SBML_DOT2SBML_DOT__peg_._1168

7. 2'-Deoxyuridine 5'-triphosphate:oxydized-thioredoxin 2'-oxidoreductase, EC 1.17.4.2
   UTP + trdrd → H2O + dUTP + trdox  (cytosol)
   Genes: 1624__SBML_DOT2SBML_DOT__peg_._1168

8. ATP:dUDP phosphotransferase, EC 2.7.4.6
   ATP + dUDP ⇌ ADP + dUTP  (cytosol)
   Genes: 1624__SBML_DOT2SBML_DOT__peg_._1839

9. dUTP nucleotidohydrolase, EC 3.6.1.19, 3.6.1.23
   H2O + dUTP → PPi + 2 H+ + dUMP  (cytosol)
   Genes: 1624__SBML_DOT2SBML_DOT__peg_._1050

10. ATP:deoxyuridine 5'-phosphotransferase, EC 2.7.1.21
   ATP + Deoxyuridine ⇌ ADP + H+ + dUMP  (cytosol)
   Genes: 1624__SBML_DOT2SBML_DOT__peg_._360

11. ATP:dUMP phosphotransferase, EC 2.7.4.4, 2.7.4.9
   ATP + H+ + dUMP ⇌ ADP + dUDP  (cytosol)
   Genes: 1624__SBML_DOT2SBML_DOT__peg_._381

12. 5,10-Methylenetetrahydrofolate:dUMP C-methyltransferase, EC 2.1.1.45
   5-10-Methylenetetrahydrofolate + dUMP → dTMP + Dihydrofolate  (cytosol)
   Genes: 1624__SBML_DOT2SBML_DOT__peg_._496

13. ATP:thymidine 5'-phosphotransferase, EC 2.7.1.21
   ATP + Thymidine ⇌ ADP + H+ + dTMP  (cytosol)
   Genes: 1624__SBML_DOT2SBML_DOT__peg_._360

14. ATP:dTMP phosphotransferase, EC 2.7.4.12, 2.7.4.13, 2.7.4.9
   ATP + H+ + dTMP ⇌ ADP + dTDP  (cytosol)
   Genes: 1624__SBML_DOT2SBML_DOT__peg_._1023

15. ATP:dTDP phosphotransferase, EC 2.7.4.6
   ATP + dTDP ⇌ ADP + TTP  (cytosol)
   Genes: 1624__SBML_DOT2SBML_DOT__peg_._1839

16. 2'-Deoxyuridine 5'-diphosphate:oxidized-thioredoxin 2'-oxidoreductase, EC 1.17.4.1
   UDP + trdrd → H2O + dUDP + trdox  (cytosol)
   Genes: 1624__SBML_DOT2SBML_DOT__peg_._1031 and 1624__SBML_DOT2SBML_DOT__peg_._1032 and 1624__SBML_DOT2SBML_DOT__peg_._1033

17. ATP:CDP phosphotransferase, EC 2.7.4.6
   ATP + CDP ⇌ ADP + CTP  (cytosol)
   Genes: 1624__SBML_DOT2SBML_DOT__peg_._1839

18. UTP:ammonia ligase(ADP-forming), EC 6.3.4.2
   ATP + NH3 + UTP ⇌ ADP + Phosphate + CTP + 2 H+  (cytosol)
   Genes: 1624__SBML_DOT2SBML_DOT__peg_._51 or 1624__SBML_DOT2SBML_DOT__peg_._2214

19. dCMP aminohydrolase, EC 3.5.4.12
   H2O + H+ + dCMP → NH3 + dUMP  (cytosol)
   Genes: 1624__SBML_DOT2SBML_DOT__peg_._467

20. Orotidine-5'-phosphate:diphosphate phospho-alpha-D-ribosyl-transferase, EC 2.4.2.10
   PRPP + Orotate → PPi + H+ + Orotidylic acid  (cytosol)
   Genes: 1624__SBML_DOT2SBML_DOT__peg_._662 or 1624__SBML_DOT2SBML_DOT__peg_._455

21. orotidine-5'-phosphate carboxy-lyase (UMP-forming), EC 4.1.1.23
   H+ + Orotidylic acid → CO2 + UMP  (cytosol)
   Genes: 1624__SBML_DOT2SBML_DOT__peg_._661

22. GTP:uridine 5'-phosphotransferase, EC 2.7.1.48
   GTP + Uridine ⇌ GDP + H+ + UMP  (cytosol)
   Genes: 1624__SBML_DOT2SBML_DOT__peg_._539

23. ATP:UMP phosphotransferase, EC 2.7.4.14, 2.7.4.22, 2.7.4.4
   ATP + H+ + UMP ⇌ ADP + UDP  (cytosol)
   Genes: 1624__SBML_DOT2SBML_DOT__peg_._1239 or 1624__SBML_DOT2SBML_DOT__peg_._381

24. ATP:uridine 5'-phosphotransferase, EC 2.7.1.48
   ATP + Uridine ⇌ ADP + H+ + UMP  (cytosol)
   Genes: 1624__SBML_DOT2SBML_DOT__peg_._539

25. ITP:uridine 5'-phosphotransferase, EC 2.7.1.48
   ITP + Uridine ⇌ H+ + IDP + UMP  (cytosol)
   Genes: 1624__SBML_DOT2SBML_DOT__peg_._539

26. ITP:cytidine 5'-phosphotransferase, EC 2.7.1.48
   ITP + Cytidine ⇌ CMP + H+ + IDP  (cytosol)
   Genes: 1624__SBML_DOT2SBML_DOT__peg_._736

27. (S)-Dihydroorotate amidohydrolase, EC 3.5.2.3
   H2O + S-Dihydroorotate ⇌ H+ + N-Carbamoyl-L-aspartate  (cytosol)
   Genes: 1624__SBML_DOT2SBML_DOT__peg_._2165

28. GTP:cytidine 5'-phosphotransferase, EC 2.7.1.-, 2.7.1.48
   GTP + Cytidine ⇌ GDP + CMP + H+  (cytosol)
   Genes: 1624__SBML_DOT2SBML_DOT__peg_._539

29. hydrogen-carbonate:L-glutamine amido-ligase (ADP-forming, carbamate-phosphorylating), EC 6.3.5.5
   H2O + 2 ATP + L-Glutamine + H2CO3 → 2 ADP + Phosphate + L-Glutamate + 2 H+ + Carbamoylphosphate  (cytosol)
   Genes: (1624__SBML_DOT2SBML_DOT__peg_._2166 or 1624__SBML_DOT2SBML_DOT__peg_._659) and (1624__SBML_DOT2SBML_DOT__peg_._2167 or 1624__SBML_DOT2SBML_DOT__peg_._660)

30. Carbamoyl-phosphate:L-aspartate carbamoyltransferase, EC 2.1.3.2
   L-Aspartate + Carbamoylphosphate → Phosphate + H+ + N-Carbamoyl-L-aspartate  (cytosol)
   Genes: 1624__SBML_DOT2SBML_DOT__peg_._2164

31. ATP:cytidine 5'-phosphotransferase, EC 2.7.1.-, 2.7.1.213, 2.7.1.48
   ATP + Cytidine ⇌ ADP + CMP + H+  (cytosol)
   Genes: 1624__SBML_DOT2SBML_DOT__peg_._539

32. Deoxycytidine aminohydrolase, EC 3.5.4.14, 3.5.4.5
   H2O + H+ + Deoxycytidine → NH3 + Deoxyuridine  (cytosol)
   Genes: 1624__SBML_DOT2SBML_DOT__peg_._300

33. Cytidine aminohydrolase, EC 3.5.4.5
   H2O + H+ + Cytidine → NH3 + Uridine  (cytosol)
   Genes: 1624__SBML_DOT2SBML_DOT__peg_._300

34. Uridine:phosphate alpha-D-ribosyltransferase, EC 2.4.2.2, 2.4.2.3
   Phosphate + Uridine ⇌ Uracil + Ribose 1-phosphate  (cytosol)
   Genes: 1624__SBML_DOT2SBML_DOT__peg_._31 or 1624__SBML_DOT2SBML_DOT__peg_._32

35. uracil hydro-lyase (adding D-ribose 5-phosphate;pseudouridine-5'-phosphate-forming), EC 3.2.-.-, 4.2.1.70
   Uracil + ribose-5-phosphate → H2O + Pseudouridine 5'-phosphate  (cytosol)
   Genes: 1624__SBML_DOT2SBML_DOT__peg_._155 and 1624__SBML_DOT2SBML_DOT__peg_._550 and 1624__SBML_DOT2SBML_DOT__peg_._768

36. UMP:diphosphate phospho-alpha-D-ribosyltransferase, EC 2.4.2.9
   Uracil + PRPP → PPi + H+ + UMP  (cytosol)
   Genes: 1624__SBML_DOT2SBML_DOT__peg_._364 and 1624__SBML_DOT2SBML_DOT__peg_._657

37. ATP:UDP phosphotransferase, EC 2.7.4.6
   ATP + UDP ⇌ ADP + UTP  (cytosol)
   Genes: 1624__SBML_DOT2SBML_DOT__peg_._1839

38. UTP:L-glutamine amido-ligase (ADP-forming), EC 6.3.4.2
   H2O + ATP + L-Glutamine + UTP → ADP + Phosphate + L-Glutamate + CTP + 2 H+  (cytosol)
   Genes: 1624__SBML_DOT2SBML_DOT__peg_._51 or 1624__SBML_DOT2SBML_DOT__peg_._2214

39. UTP:cytidine 5'-phosphotransferase, EC 2.7.1.48
   UTP + Cytidine ⇌ UDP + CMP + H+  (cytosol)
   Genes: 1624__SBML_DOT2SBML_DOT__peg_._539

Genes: 1624__SBML_DOT2SBML_DOT__peg_._736, 1624__SBML_DOT2SBML_DOT__peg_._1839, 1624__SBML_DOT2SBML_DOT__peg_._1168, 1624__SBML_DOT2SBML_DOT__peg_._661, 1624__SBML_DOT2SBML_DOT__peg_._467, 1624__SBML_DOT2SBML_DOT__peg_._662, 1624__SBML_DOT2SBML_DOT__peg_._455, 1624__SBML_DOT2SBML_DOT__peg_._2165, 1624__SBML_DOT2SBML_DOT__peg_._539, 1624__SBML_DOT2SBML_DOT__peg_._360, 1624__SBML_DOT2SBML_DOT__peg_._155, 1624__SBML_DOT2SBML_DOT__peg_._550, 1624__SBML_DOT2SBML_DOT__peg_._768, 1624__SBML_DOT2SBML_DOT__peg_._364, 1624__SBML_DOT2SBML_DOT__peg_._657, 1624__SBML_DOT2SBML_DOT__peg_._51, 1624__SBML_DOT2SBML_DOT__peg_._2214, 1624__SBML_DOT2SBML_DOT__peg_._2164, 1624__SBML_DOT2SBML_DOT__peg_._2166, 1624__SBML_DOT2SBML_DOT__peg_._659, 1624__SBML_DOT2SBML_DOT__peg_._2167, 1624__SBML_DOT2SBML_DOT__peg_._660, 1624__SBML_DOT2SBML_DOT__peg_._31, 1624__SBML_DOT2SBML_DOT__peg_._32, 1624__SBML_DOT2SBML_DOT__peg_._381, 1624__SBML_DOT2SBML_DOT__peg_._300, 1624__SBML_DOT2SBML_DOT__peg_._1031, 1624__SBML_DOT2SBML_DOT__peg_._1032, 1624__SBML_DOT2SBML_DOT__peg_._1033, 1624__SBML_DOT2SBML_DOT__peg_._1239, 1624__SBML_DOT2SBML_DOT__peg_._1050, 1624__SBML_DOT2SBML_DOT__peg_._1023, 1624__SBML_DOT2SBML_DOT__peg_._149, 1624__SBML_DOT2SBML_DOT__peg_._1554, 1624__SBML_DOT2SBML_DOT__peg_._496

Subsystem: Pyrimidine metabolism